A KEGG organism pathway
Organism: Bacillus rossius redtenbacheri (Eukaryotes > Animals > Insects > other Insecta) (part 9 of 10)
Genes are placed on KEGG's reference pathway by orthology. The organism may not use every step.

## Further reactions
  1-Diphosinositol pentakisphosphate <=> 1D-myo-Inositol 1,5-bis(diphosphate) 2,3,4,6-tetrakisphosphate. ATP + 1-Diphosinositol pentakisphosphate <=> ADP + 1D-myo-Inositol 1,5-bis(diphosphate) 2,3,4,6-tetrakisphosphate (R10548, EC 2.7.4.21). Catalysed by inositol-hexakisphosphate 5-kinase: 134531186, 134539707.
  Phytic acid <=> 5-PP-InsP5. ATP + Phytic acid <=> ADP + 5-PP-InsP5 (R09087, EC 2.7.4.21). Catalysed by inositol-hexakisphosphate 5-kinase: 134531186, 134539707.
  5-PP-InsP5 <=> 1D-myo-Inositol 1,5-bis(diphosphate) 2,3,4,6-tetrakisphosphate. ATP + 5-PP-InsP5 <=> ADP + 1D-myo-Inositol 1,5-bis(diphosphate) 2,3,4,6-tetrakisphosphate (R08964, EC 2.7.4.24). Catalysed by inositol-hexakisphosphate/diphosphoinositol-pentakisphosphate 1-kinase: l(1)G0196.
  1-Acylglycerol <=> 1-Acyl-sn-glycerol 3-phosphate. ATP + 1-Acylglycerol <=> ADP + 1-Acyl-sn-glycerol 3-phosphate (R02757, EC 2.7.1.94). Catalysed by acylglycerol kinase: Mulk (134541424).
  1-Acylglycerol <=> 1,2-Diacyl-sn-glycerol. Acyl-CoA + 1-Acylglycerol <=> CoA + 1,2-Diacyl-sn-glycerol (R03755, EC 2.3.1.22). Catalysed by 2-acylglycerol O-acyltransferase 2: 134539279, 134542920.
  1-Acylglycerol <=> 1,2-Diacyl-sn-glycerol. 2,3-Dehydroacyl-CoA + 1-Acylglycerol <=> CoA + 1,2-Diacyl-sn-glycerol (R03756, EC 2.3.1.22). Catalysed by 2-acylglycerol O-acyltransferase 2: 134539279, 134542920.
  Globotriaosylceramide <=> Globoside. H2O + Globoside <=> N-Acetyl-D-galactosamine + Globotriaosylceramide (R05963, EC 3.2.1.52). Catalysed by hexosaminidase: Hexo2, 134540474, 134540476, 134540478, Hexo1.
  Globoside <=> IV4-alpha-Gal-Gb4Cer. UDP-D-galactose + Globoside <=> UDP + IV4-alpha-Gal-Gb4Cer (R11376, EC 2.4.1.228). Catalysed by lactosylceramide 4-alpha-galactosyltransferase: 134533838, 134535344, 134535411, 134541061, 134541097, 134541129.
  NORint <=> NOR2 antigen. UDP-D-galactose + NORint <=> UDP + NOR2 antigen (R11377, EC 2.4.1.228). Catalysed by lactosylceramide 4-alpha-galactosyltransferase: 134533838, 134535344, 134535411, 134541061, 134541097, 134541129.
  GM2 <=> GM1. GM1 + H2O <=> GM2 + D-Galactose (R06010, EC 3.2.1.23). Catalysed by beta-galactosidase: 134540718.
  GM3 <=> GM2. GM2 + H2O <=> GM3 + N-Acetyl-D-galactosamine (R06004, EC 3.2.1.52). Catalysed by hexosaminidase: Hexo2, 134540474, 134540476, 134540478, Hexo1.
  Pectate <=> D-Galacturonate. Pectate + H2O <=> D-Galacturonate + Pectate (R01982, EC 3.2.1.15, 3.2.1.67). Catalysed by polygalacturonase: 134538851, 134539093; galacturan 1,4-alpha-galacturonidase: 134532117.
  Phosphatidylethanolamine <=> Phosphatidate. Phosphatidylethanolamine + H2O <=> Ethanolamine + Phosphatidate (R02051, EC 3.1.4.4). Catalysed by phospholipase D1/2: Pld; phospholipase D3/4: 134539728.
  Phosphatidylethanolamine <=> Phosphatidylserine. Phosphatidylethanolamine + L-Serine <=> Phosphatidylserine + Ethanolamine (R07376, EC 2.7.8.29). Catalysed by phosphatidylserine synthase 2: 134539106.
  CDP-diacylglycerol <=> Phosphatidylglycerophosphate. CDP-diacylglycerol + sn-Glycerol 3-phosphate <=> CMP + Phosphatidylglycerophosphate (R01801, EC 2.7.8.5). Catalysed by CDP-diacylglycerol---glycerol-3-phosphate 3-phosphatidyltransferase: PGS1 (134528459).
  CDP-diacylglycerol + Phosphatidylglycerol <=> Cardiolipin. Phosphatidylglycerol + CDP-diacylglycerol <=> Cardiolipin + CMP (R02030, EC 2.7.8.41). Catalysed by cardiolipin synthase (CMP-forming): CLS (134530717).
  D-Glucose 6-phosphate <=> D-Glucose. ATP + D-Glucose <=> ADP + D-Glucose 6-phosphate (R00299, EC 2.7.1.1). Catalysed by hexokinase: Hex-A, 134539237.
  D-Glucose 6-phosphate <=> D-Glucose. D-Glucose 6-phosphate + H2O <=> D-Glucose + Orthophosphate (R00303, EC 3.1.3.9). Catalysed by glucose-6-phosphatase: G6P.
  D-Glucose 6-phosphate <=> D-Fructose 6-phosphate (R00771, EC 5.3.1.9). Catalysed by glucose-6-phosphate isomerase: 134539324, 134539390, 134539691.
  D-Glucose 6-phosphate <=> 1D-myo-Inositol 3-phosphate (R07324, EC 5.5.1.4). Catalysed by myo-inositol-1-phosphate synthase: Inos (134542836).
  D-Ornithine <=> 5-Amino-2-oxopentanoic acid. D-Ornithine + H2O + Oxygen <=> 5-Amino-2-oxopentanoic acid + Ammonia + Hydrogen peroxide (R02457, EC 1.4.3.3). Catalysed by D-amino-acid oxidase: Daao2.
  Lactosylceramide <=> Glucosylceramide. Lactosylceramide + H2O <=> Glucosylceramide + D-Galactose (R03355, EC 3.2.1.23). Catalysed by beta-galactosidase: 134540718.
  Lactosylceramide <=> Lactosylceramide sulfate. 3'-Phosphoadenylyl sulfate + Lactosylceramide <=> Adenosine 3',5'-bisphosphate + Lactosylceramide sulfate (R12960, EC 2.8.2.11). Catalysed by galactosylceramide sulfotransferase: 134530687.
  Lactosylceramide sulfate <=> Gangliotriaosylceramide-II3 sulfate. Gangliotriaosylceramide-II3 sulfate + H2O <=> Lactosylceramide sulfate + N-Acetyl-D-galactosamine (R12963, EC 3.2.1.52). Catalysed by hexosaminidase: Hexo2, 134540474, 134540476, 134540478, Hexo1.
  Glutathione <=> Cys-Gly. Glutathione + H2O <=> Cys-Gly + L-Glutamate (R00494, EC 3.4.19.13). Catalysed by gamma-glutamyltranspeptidase / glutathione hydrolase: 134538786; gamma-glutamyltranspeptidase / glutathione hydrolase / leukotriene-C4 hydrolase: 134529664, 134532514, 134532710, 134533393.
  Cys-Gly <=> Glycine + L-Cysteine. Cys-Gly + H2O <=> L-Cysteine + Glycine (R00899, EC 3.4.11.1, 3.4.11.2). Catalysed by leucyl aminopeptidase: 134539035, 134541004; aminopeptidase N: 134535044, 134535157, 134535169, 134535338, 134535380, 134535381.
  Glutathione <=> (5-L-Glutamyl)-L-amino acid. Glutathione + L-Amino acid <=> Cys-Gly + (5-L-Glutamyl)-L-amino acid (R01262, EC 2.3.2.2). Catalysed by gamma-glutamyltranspeptidase / glutathione hydrolase: 134538786; gamma-glutamyltranspeptidase / glutathione hydrolase / leukotriene-C4 hydrolase: 134529664, 134532514, 134532710, 134533393.
  (5-L-Glutamyl)-L-amino acid <=> 5-Oxoproline. (5-L-Glutamyl)-L-amino acid <=> 5-Oxoproline + L-Amino acid (R03749, EC 4.3.2.9). Catalysed by gamma-glutamylcyclotransferase: 134542485.
  Glutathione <=> R-S-Glutathione. RX + Glutathione <=> Halide + R-S-Glutathione (R03522, EC 2.5.1.18). Catalysed by glutathione S-transferase: 134530178, 134530671, 134533028, 134533647, 134536000, 134537493, 134540776, 134542229, 134542542, 134542543, 134542545, 134542552, 134542608, gfzf (134542822); prostaglandin-H2 D-isomerase / glutathione transferase: 134528184, 134528489.
  R-S-Glutathione <=> R-S-Cysteinylglycine. R-S-Glutathione + H2O <=> R-S-Cysteinylglycine + L-Glutamate (R03916, EC 2.3.2.2). Catalysed by gamma-glutamyltranspeptidase / glutathione hydrolase: 134538786; gamma-glutamyltranspeptidase / glutathione hydrolase / leukotriene-C4 hydrolase: 134529664, 134532514, 134532710, 134533393.
  R-S-Cysteinylglycine <=> S-Substituted L-cysteine. R-S-Cysteinylglycine + H2O <=> S-Substituted L-cysteine + Glycine (R04951, EC 3.4.11.1, 3.4.11.2). Catalysed by leucyl aminopeptidase: 134539035, 134541004; aminopeptidase N: 134535044, 134535157, 134535169, 134535338, 134535380, 134535381.
  Glutathione <=> 5-Oxoproline + Cys-Gly. Glutathione <=> Cys-Gly + 5-Oxoproline (R11861, EC 4.3.2.7). Catalysed by glutathione-specific gamma-glutamylcyclotransferase: 134537476, 134541495.
  Glutathione disulfide <=> Glutathione. Hydrogen peroxide + 2 Glutathione <=> Glutathione disulfide + 2 H2O (R00274, EC 1.11.1.9). Catalysed by glutathione peroxidase: 134528009.
  Glutathione disulfide <=> Glutathione. Insulin + 2 Glutathione <=> Reduced insulin + Glutathione disulfide (R02824, EC 1.8.4.2). Catalysed by protein-disulfide reductase (glutathione): 134532844.
  Glutathione disulfide <=> Glutathione. Protein dithiol + Glutathione disulfide <=> Protein disulfide + 2 Glutathione (R03915, EC 1.8.4.2). Catalysed by protein-disulfide reductase (glutathione): 134532844.
  Glutathione disulfide <=> Glutathione. 2 Glutathione + ROOH <=> Glutathione disulfide + H2O + ROH (R12578, EC 1.11.1.27). Catalysed by peroxiredoxin 6: 134537424.
  Lc4Cer <=> IV2Fuc-Lc4Cer. GDP-L-fucose + Lc4Cer <=> GDP + IV2Fuc-Lc4Cer (R06156, EC 2.4.1.69). Catalysed by galactoside 2-L-fucosyltransferase 1/2: 134530846.
  (Gal)3 (Glc)1 (GlcNAc)1 (Cer)1 <=> Type IB glycolipid. GDP-L-fucose + G00038 <=> GDP + Type IB glycolipid (R06170, EC 2.4.1.69). Catalysed by galactoside 2-L-fucosyltransferase 1/2: 134530846.
  IV3Gala-nLc4-Cer <=> Type II B antigen. GDP-L-fucose + IV3Gala-nLc4-Cer <=> GDP + Type II B antigen (R06027, EC 2.4.1.-). Catalysed by galactoside 2-L-fucosyltransferase 1/2: 134530846.
  Paragloboside <=> IV2Fuc-nLc4Cer. GDP-L-fucose + Paragloboside <=> GDP + IV2Fuc-nLc4Cer (R06024, EC 2.4.1.69). Catalysed by galactoside 2-L-fucosyltransferase 1/2: 134530846.
  Paragloboside <=> IV4Gala-nLc4-Cer. UDP-D-galactose + Paragloboside <=> UDP + IV4Gala-nLc4-Cer (R11375, EC 2.4.1.228). Catalysed by lactosylceramide 4-alpha-galactosyltransferase: 134533838, 134535344, 134535411, 134541061, 134541097, 134541129.
  Dolichyl diphosphate <=> Dolichyl phosphate. Dolichyl diphosphate + H2O <=> Dolichyl phosphate + Orthophosphate (R01004, EC 3.6.1.43). Catalysed by dolichyldiphosphatase: 134537820.
  Pyridoxal <=> Pyridoxal phosphate. Pyridoxal phosphate + H2O <=> Pyridoxal + Orthophosphate (R00173, EC 3.1.3.74). Catalysed by pyridoxal phosphate phosphatase PHOSPHO2: 134534991, 134535002, 134535637, 134535848, 134535849.
  4-Hydroxy-2-oxoglutarate <=> Glyoxylate. 4-Hydroxy-2-oxoglutarate <=> Pyruvate + Glyoxylate (R00470, EC 4.1.3.16). Catalysed by 4-hydroxy-2-oxoglutarate aldolase: 134534182.
  L-Asparagine <=> L-Aspartate. L-Asparagine + H2O <=> L-Aspartate + Ammonia (R00485, EC 3.5.1.1). Catalysed by L-asparaginase / beta-aspartyl-peptidase: 134539326.
  L-Asparagine <=> L-Aspartate. ATP + L-Aspartate + L-Glutamine + H2O <=> AMP + Diphosphate + L-Asparagine + L-Glutamate (R00578, EC 6.3.5.4). Catalysed by asparagine synthase (glutamine-hydrolysing): AsnS (134532792).
  IDP <=> IMP. IDP + H2O <=> IMP + Orthophosphate (R00961, EC 3.6.1.6). Catalysed by ectonucleoside triphosphate diphosphohydrolase 5/6: NTPase; soluble calcium-activated nucleotidase 1: 134531726.
  ITP <=> IMP. ITP + H2O <=> IMP + Diphosphate (R00720, EC 3.6.1.66). Catalysed by XTP/dITP diphosphohydrolase: 134542262.
  ITP <=> IDP. ATP + IDP <=> ADP + ITP (R00722, EC 2.7.4.6). Catalysed by nucleoside-diphosphate kinase: nmdyn-D7, awd, 134542812.
  Ethanol <=> Acetaldehyde. Ethanol + NADP+ <=> Acetaldehyde + NADPH + H+ (R00746, EC 1.1.1.2). Catalysed by alcohol dehydrogenase (NADP+): 134530058, 134530172, 134531103, 134531491, 134531618, 134531748, 134532067, 134535980, 134536016, 134536017.
  Ethanol <=> Acetaldehyde. Ethanol + NAD+ <=> Acetaldehyde + NADH + H+ (R00754, EC 1.1.1.1). Catalysed by S-(hydroxymethyl)glutathione dehydrogenase / alcohol dehydrogenase: Fdh.
  D-Sorbitol <=> D-Fructose. D-Sorbitol + NAD+ <=> D-Fructose + NADH + H+ (R00875, EC 1.1.1.14). Catalysed by L-iditol 2-dehydrogenase: 134546300.
  P1,P4-Bis(5'-uridyl) tetraphosphate <=> UTP. P1,P4-Bis(5'-uridyl) tetraphosphate + H2O <=> UTP + UMP (R00969, EC 3.6.1.17). Catalysed by bis(5'-nucleosidyl)-tetraphosphatase: Apf.
  Dolichyl phosphate D-mannose <=> GDP-mannose + Dolichyl phosphate. GDP-mannose + Dolichyl phosphate <=> GDP + Dolichyl phosphate D-mannose (R01009, EC 2.4.1.83). Catalysed by dolichol-phosphate mannosyltransferase: Dpm1 (134528378).
  D-Ribose <=> D-Ribose 5-phosphate. ATP + D-Ribose <=> ADP + D-Ribose 5-phosphate (R01051, EC 2.7.1.15). Catalysed by ribokinase: 134535420.
  ADP-ribose <=> D-Ribose 5-phosphate. ADP-ribose + H2O <=> AMP + D-Ribose 5-phosphate (R01054, EC 3.6.1.13). Catalysed by ADP-ribose diphosphatase: 134542422.
  Histamine <=> L-Histidine. L-Histidine <=> Histamine + CO2 (R01167, EC 4.1.1.22). Catalysed by histidine decarboxylase: 134531227, Hdc (134539649).
  P1,P4-Bis(5'-guanosyl) tetraphosphate <=> GTP. P1,P4-Bis(5'-guanosyl) tetraphosphate + H2O <=> GTP + GMP (R01232, EC 3.6.1.17). Catalysed by bis(5'-nucleosidyl)-tetraphosphatase: Apf.
  2-Oxosuccinamate <=> Oxaloacetate. 2-Oxosuccinamate + H2O <=> Oxaloacetate + Ammonia (R00348, EC 3.5.1.3). Catalysed by omega-amidase: 134527395, 134529814.
  Acyl-[acyl-carrier protein] <=> trans-2,3-Dehydroacyl-[acyl-carrier protein]. Acyl-[acyl-carrier protein] + NADP+ <=> trans-2,3-Dehydroacyl-[acyl-carrier protein] + NADPH + H+ (R01404, EC 1.3.1.-). Catalysed by fatty acid synthase, animal type: 134528920, 134538264, 134538267, 134540181, 134540396, FASN1; mitochondrial enoyl-[acyl-carrier protein] reductase / trans-2-enoyl-CoA reductase: 134542550, 134542597.
  D-Xylose <=> D-Xylonolactone. D-Xylose + NADP+ <=> D-Xylonolactone + NADPH + H+ (R01430, EC 1.1.1.179). Catalysed by dihydrodiol dehydrogenase / D-xylose 1-dehydrogenase (NADP): 134540201.
  D-Xylose <=> Xylitol. Xylitol + NADP+ <=> D-Xylose + NADPH + H+ (R01431, EC 1.1.1.21). Catalysed by aldehyde reductase: 134535873, 134535874, 134535875, 134535879, 134535961, 134535970, 134539929.
  D-Xylose <=> D-Xylulose (R01432, EC 5.3.1.5). Catalysed by xylose isomerase: 134538599.
  Cob(I)alamin <=> Cobamide coenzyme. ATP + Cob(I)alamin <=> Triphosphate + Cobamide coenzyme (R01492, EC 2.5.1.17). Catalysed by cob(I)alamin adenosyltransferase: 134530122.
  Deoxycytidine <=> dCMP. dCMP + H2O <=> Deoxycytidine + Orthophosphate (R01664, EC 3.1.3.5, 3.1.3.89). Catalysed by 5'-nucleotidase: 134528397, Nt5b; 5'-deoxynucleotidase: 134541074; 5'-nucleotidase: 134533718.
  Deoxycytidine <=> dCMP. ATP + Deoxycytidine <=> ADP + dCMP (R01666, EC 2.7.1.145). Catalysed by deoxynucleoside kinase: 134528510.
  Pyridoxal <=> Pyridoxamine. Pyridoxamine + H2O + Oxygen <=> Pyridoxal + Ammonia + Hydrogen peroxide (R01710, EC 1.4.3.5). Catalysed by pyridoxamine 5'-phosphate oxidase: 134530555, sgll.
  Pyridoxal <=> Pyridoxine. Pyridoxine + Oxygen <=> Pyridoxal + Hydrogen peroxide (R01711, EC 1.4.3.5). Catalysed by pyridoxamine 5'-phosphate oxidase: 134530555, sgll.
  (R)-S-Lactoylglutathione <=> (R)-Lactate. (R)-S-Lactoylglutathione + H2O <=> Glutathione + (R)-Lactate (R01736, EC 3.1.2.6). Catalysed by hydroxyacylglutathione hydrolase: tzn (134535007).
  D-Sorbitol <=> alpha-D-Glucose. D-Sorbitol + NADP+ <=> alpha-D-Glucose + NADPH + H+ (R01787, EC 1.1.1.21). Catalysed by aldehyde reductase: 134535873, 134535874, 134535875, 134535879, 134535961, 134535970, 134539929.
  Sedoheptulose <=> Sedoheptulose 7-phosphate. ATP + Sedoheptulose <=> ADP + Sedoheptulose 7-phosphate (R01844, EC 2.7.1.14). Catalysed by sedoheptulokinase: 134530559.
  D-Glucosamine <=> D-Glucosamine 6-phosphate. ATP + D-Glucosamine <=> ADP + D-Glucosamine 6-phosphate (R01961, EC 2.7.1.1). Catalysed by hexokinase: Hex-A, 134539237.
  Imidazole-4-acetaldehyde <=> Imidazole-4-acetate. Imidazole-4-acetaldehyde + NAD+ + H2O <=> Imidazole-4-acetate + NADH + H+ (R04065, EC 1.2.1.3). Catalysed by aldehyde dehydrogenase (NAD+): 134528358, 134531871, 134533044, Aldh; aldehyde dehydrogenase family 7 member A1: Aldh7A1.
  N-Methylhistamine <=> Methylimidazole acetaldehyde. N-Methylhistamine + H2O + Oxygen <=> Methylimidazole acetaldehyde + Ammonia + Hydrogen peroxide (R04674, EC 1.4.3.4). Catalysed by monoamine oxidase: 134537441.
  Methylimidazole acetaldehyde <=> Methylimidazoleacetic acid. Methylimidazole acetaldehyde + NAD+ + H2O <=> Methylimidazoleacetic acid + NADH + H+ (R04996, EC 1.2.1.5). Catalysed by aldehyde dehydrogenase (NAD(P)+): Aldh-III.
  5alpha-Pregnane-3,20-dione <=> Progesterone. 5alpha-Pregnane-3,20-dione + NADP+ <=> Progesterone + NADPH + H+ (R02208, EC 1.3.1.22). Catalysed by 3-oxo-5-alpha-steroid 4-dehydrogenase 3 / polyprenol reductase: 134531108.
  Arachidonate <=> Phosphatidylcholine. Phosphatidylcholine + H2O <=> 1-Acyl-sn-glycero-3-phosphocholine + Arachidonate (R01317, EC 3.1.1.4). Catalysed by secretory phospholipase A2: 134527637, GXIVsPLA2; cytosolic phospholipase A2: 134533137; calcium-independent phospholipase A2: iPLA2-VIA.
  Prostaglandin D2 <=> Prostaglandin H2. Prostaglandin H2 <=> Prostaglandin D2 (R02266, EC 5.3.99.2). Catalysed by prostaglandin-H2 D-isomerase: 134529842; prostaglandin-H2 D-isomerase / glutathione transferase: 134528184, 134528489.
  Nicotinamide-beta-riboside <=> Nicotinamide. Nicotinamide-beta-riboside + Orthophosphate <=> Nicotinamide + alpha-D-Ribose 1-phosphate (R02294, EC 2.4.2.1). Catalysed by purine-nucleoside phosphorylase: 134538288, 134542511.
  Nicotinamide-beta-riboside <=> Nicotinamide D-ribonucleotide. Nicotinamide D-ribonucleotide + H2O <=> Nicotinamide-beta-riboside + Orthophosphate (R02323, EC 3.1.3.5). Catalysed by 5'-nucleotidase: 134528397, Nt5b; 5'-nucleotidase: 134533718.
  Nicotinamide D-ribonucleotide <=> NAD+. NAD+ + H2O <=> AMP + Nicotinamide D-ribonucleotide (R00103, EC 3.6.1.22). Catalysed by NAD+ diphosphatase: 134528066.
  Nicotinamide D-ribonucleotide <=> NAD+. ATP + Nicotinamide D-ribonucleotide <=> Diphosphate + NAD+ (R00137, EC 2.7.7.1, 2.7.7.18). Catalysed by nicotinamide mononucleotide adenylyltransferase: Nmnat.
  Nicotinamide-beta-riboside <=> Nicotinamide D-ribonucleotide. ATP + Nicotinamide-beta-riboside <=> ADP + Nicotinamide D-ribonucleotide (R02324, EC 2.7.1.22). Catalysed by nicotinamide/nicotinate riboside kinase: 134537957.
  Bilirubin <=> Bilirubin beta-diglucuronide. 2 UDP-glucuronate + Bilirubin <=> 2 UDP + Bilirubin beta-diglucuronide (R02389, EC 2.4.1.17). Catalysed by glucuronosyltransferase: 134527607, 134530014, 134530216, 134530533, 134530534, 134531270, 134534178, 134536347, 134537195, 134537241, 134537432, 134538136, 134538632, 134541770, 134541932, 134541933, 134543173, 134543317.
  Bilirubin <=> Biliverdin. Bilirubin + NAD+ <=> Biliverdin + NADH + H+ (R02391, EC 1.3.1.24). Catalysed by biliverdin reductase / flavin reductase: 134535992.
  Bilirubin <=> Biliverdin. Bilirubin + NADP+ <=> Biliverdin + NADPH + H+ (R02393, EC 1.3.1.24). Catalysed by biliverdin reductase / flavin reductase: 134535992.
  Cysteamine <=> Hypotaurine. Cysteamine + Oxygen <=> Hypotaurine (R02467, EC 1.13.11.19). Catalysed by cysteamine dioxygenase: 134536520.
  Deoxycytidine <=> Deoxyuridine. Deoxycytidine + H2O <=> Deoxyuridine + Ammonia (R02485, EC 3.5.4.5). Catalysed by cytidine deaminase: 134542823.
  Deoxyuridine <=> dUMP. ATP + Deoxyuridine <=> ADP + dUMP (R02099, EC 2.7.1.145, 2.7.1.21). Catalysed by thymidine kinase: 134540416; deoxynucleoside kinase: 134528510.
  Deoxyuridine <=> dUMP. dUMP + H2O <=> Deoxyuridine + Orthophosphate (R02102, EC 3.1.3.5, 3.1.3.89). Catalysed by 5'-nucleotidase: 134528397, Nt5b; 5'-deoxynucleotidase: 134541074; 5'-nucleotidase: 134533718.
  Deoxyuridine <=> Uracil. Deoxyuridine + Orthophosphate <=> Uracil + 2-Deoxy-D-ribose 1-phosphate (R02484, EC 2.4.2.3, 2.4.2.4, 2.4.2.1). Catalysed by uridine phosphorylase: 134535172; thymidine phosphorylase: 134532592; purine-nucleoside phosphorylase: 134538288, 134542511.
  Cinnamoyl-CoA <=> trans-Cinnamate. ATP + trans-Cinnamate + CoA <=> AMP + Diphosphate + Cinnamoyl-CoA (R02255, EC 6.2.1.12). Catalysed by 4-coumarate--CoA ligase: 134533057, 134537404, 134537417, 134537474, 134543302.
  (R)-Lactaldehyde <=> Methylglyoxal. (R)-Lactaldehyde + NAD+ <=> Methylglyoxal + NADH + H+ (R02527, EC 1.1.1.79). Catalysed by glyoxylate/hydroxypyruvate reductase: 134542687.
  (R)-S-Lactoylglutathione <=> Methylglyoxal. (R)-S-Lactoylglutathione <=> Glutathione + Methylglyoxal (R02530, EC 4.4.1.5). Catalysed by lactoylglutathione lyase: Glo1 (134530763).
  Prostaglandin F2alpha <=> Prostaglandin E2. Prostaglandin F2alpha + NADP+ <=> Prostaglandin E2 + NADPH + H+ (R02581, EC 1.1.1.184, 1.1.1.189). Catalysed by carbonyl reductase 1: 134543198.
  Prostaglandin E2 <=> Prostaglandin H2. Prostaglandin H2 <=> Prostaglandin E2 (R02265, EC 5.3.99.3). Catalysed by microsomal prostaglandin-E synthase 2: Su(P) (134540615); cytosolic prostaglandin-E synthase: p23 (134534988).
  N-Trimethyl-2-aminoethylphosphonate <=> CMP-N-trimethyl-2-aminoethylphosphonate. CTP + N-Trimethyl-2-aminoethylphosphonate <=> Diphosphate + CMP-N-trimethyl-2-aminoethylphosphonate (R02590, EC 2.7.7.15). Catalysed by choline-phosphate cytidylyltransferase: Pcyt2.
  CMP-N-trimethyl-2-aminoethylphosphonate <=> Diacylglyceryl-N-trimethyl-2-aminoethylphosphonate. CMP-N-trimethyl-2-aminoethylphosphonate + 1,2-Diacyl-sn-glycerol <=> CMP + Diacylglyceryl-N-trimethyl-2-aminoethylphosphonate (R04922, EC 2.7.8.2). Catalysed by choline/ethanolamine phosphotransferase: bbc.
  beta-D-Fructose 6-phosphate <=> alpha-D-Glucose 6-phosphate. alpha-D-Glucose 6-phosphate <=> beta-D-Fructose 6-phosphate (R02740, EC 5.3.1.9). Catalysed by glucose-6-phosphate isomerase: 134539324, 134539390, 134539691.
  2-Deoxy-D-ribose 1-phosphate <=> 2-Deoxy-D-ribose 5-phosphate (R02749, EC 5.4.2.7). Catalysed by phosphoglucomutase / phosphopentomutase: Pgm2a.
  2-Deoxy-D-ribose 5-phosphate <=> D-Glyceraldehyde 3-phosphate. 2-Deoxy-D-ribose 5-phosphate <=> D-Glyceraldehyde 3-phosphate + Acetaldehyde (R01066, EC 4.1.2.4). Catalysed by deoxyribose-phosphate aldolase: Dera (134530899).
  2-Deoxy-D-ribose 5-phosphate <=> Deoxyribose. 2-Deoxy-D-ribose 5-phosphate + ADP <=> Deoxyribose + ATP (R02750, EC 2.7.1.15). Catalysed by ribokinase: 134535420.
  (3R)-3-Hydroxyacyl-[acyl-carrier protein] <=> trans-2,3-Dehydroacyl-[acyl-carrier protein]. (3R)-3-Hydroxyacyl-[acyl-carrier protein] <=> trans-2,3-Dehydroacyl-[acyl-carrier protein] + H2O (R10208, EC 4.2.1.-). Catalysed by 3-hydroxyacyl-thioester dehydratase, animal type: 134532661.
  P1,P4-Bis(5'-xanthosyl) tetraphosphate <=> XTP. P1,P4-Bis(5'-xanthosyl) tetraphosphate + H2O <=> XTP + Xanthosine 5'-phosphate (R02805, EC 3.6.1.17). Catalysed by bis(5'-nucleosidyl)-tetraphosphatase: Apf.
  XTP <=> Xanthosine 5'-phosphate. XTP + H2O <=> Xanthosine 5'-phosphate + Diphosphate (R02720, EC 3.6.1.66). Catalysed by XTP/dITP diphosphohydrolase: 134542262.
  5-Hydroxyindoleacetaldehyde <=> Serotonin. Serotonin + H2O + Oxygen <=> 5-Hydroxyindoleacetaldehyde + Ammonia + Hydrogen peroxide (R02908, EC 1.4.3.4). Catalysed by monoamine oxidase: 134537441.
  Pantetheine <=> Pantetheine 4'-phosphate. ATP + Pantetheine <=> ADP + Pantetheine 4'-phosphate (R02971, EC 2.7.1.33). Catalysed by type II pantothenate kinase: fbl.
  Leukotriene B4 <=> Leukotriene A4. Leukotriene A4 + H2O <=> Leukotriene B4 (R03057, EC 3.3.2.6). Catalysed by leukotriene-A4 hydrolase: 134540127.
  3-Mercaptolactate <=> Mercaptopyruvate. 3-Mercaptolactate + NAD+ <=> Mercaptopyruvate + NADH + H+ (R03104, EC 1.1.1.27). Catalysed by L-lactate dehydrogenase: 134529489, 134529500, 134535738, 134546160, 134546162.
  4-Trimethylammoniobutanal <=> 4-Trimethylammoniobutanoate. 4-Trimethylammoniobutanal + NAD+ + H2O <=> 4-Trimethylammoniobutanoate + NADH + H+ (R03283, EC 1.2.1.3). Catalysed by aldehyde dehydrogenase (NAD+): 134528358, 134531871, 134533044, Aldh; aldehyde dehydrogenase family 7 member A1: Aldh7A1.
  4-Trimethylammoniobutanoate <=> Carnitine. 4-Trimethylammoniobutanoate + 2-Oxoglutarate + Oxygen <=> Carnitine + Succinate + CO2 (R02397, EC 1.14.11.1). Catalysed by gamma-butyrobetaine dioxygenase: 134537272.
  Protein lysine <=> Procollagen 5-hydroxy-L-lysine. Protein lysine + 2-Oxoglutarate + Oxygen <=> Procollagen 5-hydroxy-L-lysine + Succinate + CO2 (R03376, EC 1.14.11.4). Catalysed by procollagen-lysine,2-oxoglutarate 5-dioxygenase, invertebrate: Plod (134534890).
  Procollagen 5-hydroxy-L-lysine <=> 5-(D-Galactosyloxy)-L-lysine-procollagen. UDP-alpha-D-galactose + Procollagen 5-hydroxy-L-lysine <=> UDP + 5-(D-Galactosyloxy)-L-lysine-procollagen (R03380, EC 2.4.1.50). Catalysed by collagen beta-1,O-galactosyltransferase: 134546179.
  L-Hydroxylysine <=> 5-Phosphooxy-L-lysine. GTP + L-Hydroxylysine <=> GDP + 5-Phosphooxy-L-lysine (R03378, EC 2.7.1.81). Catalysed by hydroxylysine kinase: 134530285.
  1-(1-Alkenyl)-sn-glycero-3-phosphoethanolamine <=> sn-Glycero-3-phosphoethanolamine. 1-(1-Alkenyl)-sn-glycero-3-phosphoethanolamine + H2O <=> Aldehyde + sn-Glycero-3-phosphoethanolamine (R03415, EC 3.3.2.2). Catalysed by alkenylglycerophosphocholine hydrolase: 134537024.
  N6,N6,N6-Trimethyl-L-lysine <=> (3S)-3-Hydroxy-N6,N6,N6-trimethyl-L-lysine. N6,N6,N6-Trimethyl-L-lysine + 2-Oxoglutarate + Oxygen <=> (3S)-3-Hydroxy-N6,N6,N6-trimethyl-L-lysine + Succinate + CO2 (R03451, EC 1.14.11.8). Catalysed by trimethyllysine dioxygenase: Tmlh (134532800).
  1D-myo-Inositol 3,4,5,6-tetrakisphosphate <=> 1D-myo-Inositol 1,3,4,5,6-pentakisphosphate. ATP + 1D-myo-Inositol 3,4,5,6-tetrakisphosphate <=> ADP + 1D-myo-Inositol 1,3,4,5,6-pentakisphosphate (R03479, EC 2.7.1.134). Catalysed by inositol-1,3,4-trisphosphate 5/6-kinase / inositol-tetrakisphosphate 1-kinase: 134527894.
  Phylloquinone <=> Vitamin K1 epoxide. Phylloquinone + Oxidized dithiothreitol + H2O <=> Vitamin K1 epoxide + Dithiothreitol (R03511, EC 1.17.4.4). Catalysed by vitamin-K-epoxide reductase (warfarin-sensitive): Vkor (134530118).
  Vitamin K1 epoxide <=> Phylloquinol. Gla protein + Vitamin K1 epoxide + H2O <=> Gla protein precursor + Phylloquinol + CO2 + Oxygen (R05144, EC 4.1.1.90). Catalysed by vitamin K-dependent gamma-carboxylase: 134529100.
  2-Hydroxyglutarate <=> 2-Oxoglutarate. 2-Hydroxyglutarate + FAD <=> 2-Oxoglutarate + FADH2 (R03534, EC 1.1.99.2). Catalysed by 2-hydroxyglutarate dehydrogenase: L2HGDH (134542066).
  Carbamate <=> Carbamoyl phosphate. ATP + Carbamate <=> ADP + Carbamoyl phosphate (R01395, EC 6.3.5.5). Catalysed by carbamoyl-phosphate synthase / aspartate carbamoyltransferase / dihydroorotase: rudimentary.
  L-Selenocysteine <=> L-Alanine + Hydrogen selenide. L-Selenocysteine + Reduced acceptor <=> Hydrogen selenide + L-Alanine + Acceptor (R03599, EC 4.4.1.16). Catalysed by selenocysteine lyase: 134536926.
  Hydrogen selenide <=> Selenophosphoric acid. ATP + Hydrogen selenide + H2O <=> AMP + Selenophosphoric acid + Orthophosphate (R03595, EC 2.7.9.3). Catalysed by selenide, water dikinase: Sps1 (134537510).
  Selenophosphoric acid <=> L-Selenocysteinyl-tRNA(Sec). O-Phosphoseryl-tRNA(Sec) + Selenophosphoric acid + H2O <=> L-Selenocysteinyl-tRNA(Sec) + 2 Orthophosphate (R08224, EC 2.9.1.2). Catalysed by O-phospho-L-seryl-tRNASec:L-selenocysteinyl-tRNA synthase: 134530073.
  Linoleate <=> Phosphatidylcholine. Phosphatidylcholine + H2O <=> 1-Acyl-sn-glycero-3-phosphocholine + Linoleate (R07064, EC 3.1.1.4). Catalysed by secretory phospholipase A2: 134527637, GXIVsPLA2; cytosolic phospholipase A2: 134533137; calcium-independent phospholipase A2: iPLA2-VIA.
  Glutaminyl-tRNA <=> L-Glutamine. ATP + L-Glutamine + tRNA(Gln) <=> AMP + Diphosphate + Glutaminyl-tRNA (R03652, EC 6.1.1.18). Catalysed by glutaminyl-tRNA synthetase: GlnRS (134530790).
  5,6-Dihydroxyindole <=> Indole-5,6-quinone. 2 5,6-Dihydroxyindole + Oxygen <=> 2 Indole-5,6-quinone + 2 H2O (R04884, EC 1.14.18.1). Catalysed by tyrosinase: 134529131.
  2-Dehydro-3-deoxy-L-fuconate <=> L-Fuconate. L-Fuconate <=> 2-Dehydro-3-deoxy-L-fuconate + H2O (R03688, EC 4.2.1.68). Catalysed by L-fuconate dehydratase: 134533334.
  Aminoacetone <=> Methylglyoxal. Aminoacetone + H2O + Oxygen <=> Methylglyoxal + Ammonia + Hydrogen peroxide (R02529, EC 1.4.3.4). Catalysed by monoamine oxidase: 134537441.
  Tryparedoxin <=> Tryparedoxin disulfide. 2'-Deoxyribonucleoside diphosphate + Tryparedoxin disulfide + H2O <=> Ribonucleoside diphosphate + Tryparedoxin (R08363, EC 1.17.4.1). Catalysed by ribonucleoside-diphosphate reductase subunit M1: RnrL; ribonucleoside-diphosphate reductase subunit M2: RnrS.
  Protein lysine <=> Protein N6-methyl-L-lysine. Protein lysine + S-Adenosyl-L-methionine <=> Protein N6-methyl-L-lysine + S-Adenosyl-L-homocysteine (R03875, EC 2.1.1.354, 2.1.1.355, 2.1.1.356, 2.1.1.357, 2.1.1.359, 2.1.1.360, 2.1.1.361, 2.1.1.367, 2.1.1.60). Catalysed by [histone H3]-lysine9 N-methyltransferase (ecotropic virus integration site 1 protein): 134542885; [histone H3]-lysine4 N-trimethyltransferase ASH1L: ash1 (134527289); [histone H3]-lysine9 N-trimethyltransferase SUV39H: Su(var)3-9 (134542346); [histone H3]-lysine9 N-trimethyltransferase EHMT: G9a (134527364); [histone H3]-lysine36 N-trimethyltransferase: Set2 (134532381); [histone H3]-lysine36 N-dimethyltransferase NSD2: NSD (134540852); [histone H3]-lysine4/36 N-trimethyltransferase SMYD: Smyd3 (134537846); [histone H3]-lysine79 N-trimethyltransferase: gpp (134530269); [histone H4]-lysine20 N-methyltransferase SETD8: Set8 (134532903); [histone H3]-lysine27 N-trimethyltransferase EZH2: E(z) (134546159); [histone H3]-lysine36 N-dimethyltransferase SETMAR: 134527326, 134534539; calmodulin-lysine N-methyltransferase: 134531118.

The pathway described above: Metabolic pathways - Bacillus rossius redtenbacheri
KEGG pathway bror01100
